One subsystem of AGORA2 Bacteroides stercoris ATCC 43183, a genome-scale metabolic model of Bacteroides stercoris ATCC 43183, version 2.01: 22 reactions and 18 genes.

- 2 ATP + L-glutamine + H2O + Bicarbonate -> 2 ADP + Carbamoyl phosphate + L-glutamate + 2 H+ + phosphate in the cytosol. Carbamoyl-Phosphate Synthase (Glutamine-Hydrolysing) (EC 6.3.5.5), encoded by 449673.7.2512_1.peg or 449673.7.2513_4.peg or 449673.7.3385_1.peg.
- L-aspartate + Carbamoyl phosphate -> N-Carbamoyl-L-aspartate + H+ + phosphate in the cytosol. aspartate carbamoyltransferase (EC 2.1.3.2), encoded by 449673.7.1117_5.peg.
- (S)-dihydroorotate + H2O <-> N-Carbamoyl-L-aspartate + H+ in the cytosol. Dihydroorotase (EC 3.5.2.3), encoded by 449673.7.1561_6.peg.
- ATP + L-glutamine + H2O + UTP -> ADP + CTP + L-glutamate + 2 H+ + phosphate in the cytosol. CTP Synthase (Glutamine) (EC 6.3.4.2), encoded by 449673.7.1088_19.peg.
- (S)-dihydroorotate + O2 -> Hydrogen peroxide + Orotate in the cytosol. (S)-Dihydroorotateoxygen oxidoreductase (EC 1.3.3.1), encoded by 449673.7.peg.1269 and 449673.7.peg.1270.
- Orotate + 5-Phospho-alpha-D-ribose 1-diphosphate -> Orotidine 5-phosphate + Diphosphate in the cytosol. Orotidine-5-phosphate pyrophosphate phosphoribosyltransferase (EC 2.4.2.10), encoded by 449673.7.581_13.peg.
- H+ + Orotidine 5-phosphate -> CO2 + UMP in the cytosol. Orotidine-5-Phosphate Decarboxylase (EC 4.1.1.23), encoded by 449673.7.3193_14.peg.
- ATP + Uridine -> ADP + H+ + UMP in the cytosol. Uridine Kinase (ATP:Uridine) (EC 2.7.1.213, 2.7.1.48), encoded by 449673.7.peg.1503 or 449673.7.peg.1835.
- Cytidine + dCTP -> CMP + dCDP + H+ in the cytosol. cytidine kinase (dCTP:Cytidine) (EC 2.7.1.48), encoded by 449673.7.peg.1503.
- Cytidine + dUTP -> CMP + dUDP + H+ in the cytosol. cytidine kinase (dUTP:Cytidine) (EC 2.7.1.48), encoded by 449673.7.peg.1503.
- Cytidine + dATP -> CMP + dADP + H+ in the cytosol. cytidine kinase (dATP:Cytidine) (EC 2.7.1.48), encoded by 449673.7.peg.1503.
- Cytidine + dGTP -> CMP + dGDP + H+ in the cytosol. cytidine kinase (dGTP:Cytidine) (EC 2.7.1.48), encoded by 449673.7.peg.1503.
- Cytidine + dTTP -> CMP + dTDP + H+ in the cytosol. cytidine kinase (dTTP:Cytidine) (EC 2.7.1.48), encoded by 449673.7.peg.1503.
- GTP + Uridine -> GDP + H+ + UMP in the cytosol. uridine kinase (GTP:Uridine) (EC 2.7.1.48), encoded by 449673.7.peg.1503 or 449673.7.peg.1835.
- ITP(3-) + Uridine -> H+ + IDP(3-) + UMP in the cytosol. uridine kinase (ITP:Uridine) (EC 2.7.1.48), encoded by 449673.7.peg.1503 or 449673.7.peg.1835.
- Uridine + UTP -> H+ + UDP + UMP in the cytosol. uridine kinase (UTP:Uridine) (EC 2.7.1.48), encoded by 449673.7.peg.1503.
- dCTP + Uridine -> dCDP + H+ + UMP in the cytosol. uridine kinase (dCTP:Uridine) (EC 2.7.1.48), encoded by 449673.7.peg.1503.
- dUTP + Uridine -> dUDP + H+ + UMP in the cytosol. uridine kinase (dUTP:Uridine) (EC 2.7.1.48), encoded by 449673.7.peg.1503.
- dATP + Uridine -> dADP + H+ + UMP in the cytosol. uridine kinase (dATP:Uridine) (EC 2.7.1.48), encoded by 449673.7.peg.1503.
- dGTP + Uridine -> dGDP + H+ + UMP in the cytosol. uridine kinase (dGTP:Uridine) (EC 2.7.1.48), encoded by 449673.7.peg.1503.
- dTTP + Uridine -> dTDP + H+ + UMP in the cytosol. uridine kinase (dTTP:Uridine) (EC 2.7.1.48), encoded by 449673.7.peg.1503.
- alpha-D-Ribose 5-phosphate + uracil <-> H2O + Pseudouridine 5-phosphate in the cytosol. yUMP synthetase (EC 4.2.1.70), encoded by (449673.7.peg.1032 and 449673.7.peg.2357 and 449673.7.peg.3381 and 449673.7.peg.417) or (449673.7.peg.2039 and 449673.7.peg.3172).

Subsystem: Pyrimidine synthesis